Cardiolipin Biosynthesis CL(8:0/13:0/16:0/18:2(9Z,11Z)) (SMP0227602)

Organism: Homo sapiens
Category: Metabolite Pathway / Metabolic

Summary:
Cardiolipin (CL) is an important component of the inner mitochondrial membrane where it constitutes about 20% of the total lipid composition. It is essential for the optimal function of numerous enzymes that are involved in mitochondrial energy metabolism (Wikipedia). Cardiolipin biosynthesis occurs mainly in the mitochondria, but there also exists an alternative synthesis route for CDP-diacylglycerol that takes place in the endoplasmic reticulum. This second route may supplement this pathway. All membrane-localized enzymes are coloured dark green in the image. First, dihydroxyacetone phosphate (or glycerone phosphate) from glycolysis is used by the cytosolic enzyme glycerol-3-phosphate dehydrogenase [NAD(+)] to synthesize sn-glycerol 3-phosphate. Second, the mitochondrial outer membrane enzyme glycerol-3-phosphate acyltransferase esterifies an acyl-group to the sn-1 position of sn-glycerol 3-phosphate to form 1-acyl-sn-glycerol 3-phosphate (lysophosphatidic acid or LPA). Third, the enzyme 1-acyl-sn-glycerol-3-phosphate acyltransferase converts LPA into phosphatidic acid (PA or 1,2-diacyl-sn-glycerol 3-phosphate) by esterifying an acyl-group to the sn-2 position of the glycerol backbone. PA is then transferred to the inner mitochondrial membrane to continue cardiolipin synthesis. Fourth, magnesium-dependent phosphatidate cytidylyltransferase catalyzes the conversion of PA into CDP-diacylglycerol. Fifth, CDP-diacylglycerol--glycerol-3-phosphate 3-phosphatidyltransferase synthesizes phosphatidylglycerophosphate (PGP). Sixth, phosphatidylglycerophosphatase and protein-tyrosine phosphatase dephosphorylates PGP to form phosphatidylglycerol (PG). Last, cardiolipin synthase catalyzes the synthesis of cardiolipin by transferring a phosphatidyl group from a second CDP-diacylglycerol to PG. It requires a divalent metal cation cofactor.

Reactions among these elements:
1. Dihydroxyacetone phosphate + NADH => Glycerol 3-phosphate + NAD; catalysed by Glycerol-3-phosphate dehydrogenase [NAD(+)], cytoplasmic (GPD1)
2. Octanoyl-CoA + Glycerol 3-phosphate => Coenzyme A + LysoPA(8:0/0:0); catalysed by Glycerol-3-phosphate acyltransferase (GPAM)
3. LysoPA(8:0/0:0) + Tridecanoyl-CoA => Coenzyme A + PA(8:0/13:0); catalysed by 1-Acyl-sn-glycerol-3-phosphate acyltransferase epsilon

Proteins:
Glycerol-3-phosphate dehydrogenase [NAD(+)], cytoplasmic (GPD1, P21695); 1-Acyl-sn-glycerol-3-phosphate acyltransferase epsilon (AGPAT5, Q9NUQ2); Phosphatidate cytidylyltransferase 2 (CDS2, O95674); CDP-diacylglycerol--glycerol-3-phosphate 3-phosphatidyltransferase, mitochondrial (PGS1, Q32NB8); Phosphatidylglycerophosphatase and protein-tyrosine phosphatase 1 (PTPMT1, Q8WUK0); Cardiolipin synthase (CRLS1, Q9UJA2)

Metabolites:
Cytidine monophosphate; Cytidine triphosphate; Dihydroxyacetone phosphate; Glycerol 3-phosphate; LysoPA(8:0/0:0); NAD; NADH; Octanoyl-CoA; PA(8:0/13:0); PG(16:0/16:0); Tridecanoyl-CoA

References:
PMID 16678169, PMID 21173190, PMID 22409430, PMID 16460752, PMID 24549054, PMID 7772607, PMID 14702039, PMID 17974005